EMBL GEMs Neisseria mucosa C102, a genome-scale metabolic model of Neisseria mucosa C102: subsystems with one or two reactions
The model file names no subsystems; reactions are grouped by the subsystem or pathway that their identifiers have in BiGG, VMH, KEGG or MetaCyc, so a group may be only a fragment of its pathway.

Urea cycle and metabolism of amino groups
- 4-Aminobutanal + H2O + NADP+ -> 4-Aminobutanoate + 2 H+ + NADPH in the cytosol. 4-Aminobutyraldehyde:NAD+ oxidoreductase (EC 1.2.1.3), encoded by WP_003745888.1.

Aminosugars metabolism
- N-Acetyl-D-glucosamine 6-phosphate <-> N-Acetyl-D-glucosamine 1-phosphate in the cytosol. Phosphoacetylglucosamine mutase (EC 5.4.2.3), no gene assigned.

Nucleotides and nucleic acids
- ATP + Deoxycytidine -> ADP + DCMP + H+ in the cytosol. Deoxycytidine kinase (EC 2.7.1.145, 2.7.1.213, 2.7.1.74), no gene assigned.
- ATP + Deoxyinosine -> ADP + DIMP in the cytosol. Deoxyinosine kinase, encoded by WP_003745909.1.

Purine metabolism (De novo)
- 5-amino-1-(5-phospho-D-ribosyl)imidazole + ATP + CO2 + H2O -> 5-amino-1-(5-phospho-D-ribosyl)imidazole-4-carboxylate + ADP + 2 H+ + Phosphate in the cytosol. Phosphoribosylaminoimidazole carboxylase  ATP dependent, encoded by WP_003746536.1 and WP_003747061.1.

TCA cycle
- NAD+ + Dihydrolipoamide -> H+ + NADH + Lipoamide in the cytosol. Pyruvate dehydrogenase (dihydrolipoamide dehydrogenase) reversible (EC 1.8.1.4), encoded by WP_003745605.1.
- 2-Oxoglutarate + H+ + Lipoamide <-> CO2 + S Succinyldihydrolipoamide in the cytosol. Oxoglutarate dehydrogenase (lipoamide) (EC 1.2.4.2), encoded by WP_003745601.1.

Butanoate metabolism
- NAD+ + R R 2 3 Butanediol <-> H+ + NADH + R Acetoin in the cytosol. R R  butanediol dehydrogenase (EC 1.1.1.4), encoded by WP_003745670.1.
- CO2 + H2O <-> H+ + Bicarbonate in the cytosol. HCO3 equilibration reaction (EC 4.2.1.1), encoded by WP_003749338.1 (can also be spontaneous).

Other Amino Acid Metabolism
- D-Alanine + H2O + O2 -> Hydrogen peroxide + Ammonium + Pyruvate in the cytosol. D amino acid oxidase (EC 1.4.3.3), encoded by WP_003748189.1.

Pyrimidine metabolism
- CTP + H+ + H2O -> Ammonium + UTP in the cytosol. DCTP deaminase (EC 3.5.4.13), encoded by WP_003680541.1.
- Cytidine + ITP -> CMP + H+ + IDP in the cytosol. ITP:cytidine 5'-phosphotransferase (EC 2.7.1.48), no gene assigned.

Purine metabolism
- ATP + Deoxyguanosine -> ADP + DGMP + H+ in the cytosol. Deoxyguanosine kinase (EC 2.7.1.113, 2.7.1.145, 2.7.1.74), encoded by WP_003745909.1.

Folate biosynthesis
- Dihydroneopterin -> Glycolaldehyde + 2 Amino 4 hydroxy 6 hydroxymethyl 7 8 dihydropteridine in the cytosol. Dihydroneopterin aldolase, encoded by WP_003745907.1.
- 4-Aminobenzoate + 2 Amino 4 hydroxy 6 hydroxymethyl 7 8 dihydropteridine -> Dihydropteroate + H2O in the cytosol. Dihydropteroate synthase, encoded by WP_003748413.1.

UTP/CTP de novo Synthesis
- (S)-Dihydroorotate + Menaquinone 6 <-> Orotate + Menaquinol 6 in the cytosol. DHORD3 (EC 1.3.3.1), no gene assigned.

Riboflavin metabolism
- GTP + 3 H2O -> Formate + 2 H+ + Diphosphate + 2 5 Diamino 6 hydroxy 4 5 phosphoribosylamino pyrimidine in the cytosol. GTP cyclohydrolase II, encoded by WP_003746015.1 or WP_003747497.1.
- H+ + H2O + 2 5 Diamino 6 hydroxy 4 5 phosphoribosylamino pyrimidine -> 5-Amino-6-(5'-phosphoribosylamino)uracil + Ammonium in the cytosol. Diaminohydroxyphosphoribosylaminopyrimidine deaminase, encoded by WP_003748981.1.

Fatty Acid Degradation
- ATP + CoA + Tetradecanoate (n-C14:0) -> AMP + Diphosphate + Tetradecanoyl-CoA (n-C14:0CoA) in the cytosol. Fatty acid  CoA ligase  tetradecanoate, encoded by WP_036493564.1.

Phosphate and sulfur
- Methanesulfonate + O2 + Flavin mononucleotide reduced -> Formaldehyde + FMN + H+ + H2O + Sulfite in the cytosol. FmnRD dependent monooxygenase  methanesulfonate, no gene assigned.

Energy Metabolism
- 2 Fe3+ [extracellular space] + Ubiquinol [cytosol] -> 2 Fe2+ [extracellular space] + 2 H+ [extracellular space] + Ubiquinone [cytosol]. Quinon:iron(III) oxidoreductase, no gene assigned.
- 3 H+ [cytosol] + NADH [cytosol] + Ubiquinone [cytosol] -> NAD+ [cytosol] + 2 H+ [extracellular space] + Ubiquinol [cytosol]. NADH dehydrogenase, encoded by WP_003747876.1.

Membrane bioenergetics
- FMN + H+ + NADPH -> NADP+ + Flavin mononucleotide reduced in the cytosol. FMN reductase  NADPH dependent, encoded by WP_003748487.1.

Galactose metabolism
- H2O + Tryptophanyl-beta-D-glucuronide -> D-Glucuronate + H+ + L-Tryptophan in the cytosol. Beta-glucuronidase (tryptophanyl), no gene assigned.
- L-Tryptophan + UDP-D-glucuronate <-> UDP + Tryptophanyl-beta-D-glucuronide in the cytosol. Glucuronosyltransferase (tryptophanyl), no gene assigned.

Putative Transporters
- 4-Aminobutanoate [cytosol] + L-Glutamate [extracellular space] <-> L-Glutamate [cytosol] + 4-Aminobutanoate [extracellular space]. 4-aminobutyrate/glutamate antiport, no gene assigned.

Glycerolipid metabolism
- D-Glyceraldehyde + H2O + NAD+ -> (R)-Glycerate + 2 H+ + NADH in the cytosol. D-Glyceraldehyde dehydrogenase (EC 1.2.1.3), encoded by WP_003745888.1.

Glyoxylate Metabolism
- ATP + (R)-Glycerate -> 3-Phospho-D-glycerate + ADP + H+ in the cytosol. Glycerate kinase (EC 2.7.1.31), no gene assigned.

Calvin cycle/Pentose phosphate pathway
- (R)-S-Lactoylglutathione <-> Reduced glutathione + Methylglyoxal in the cytosol. Glyoxalase I; Ni-dependent (EC 4.4.1.5), encoded by WP_004519855.1.

Carbohydrates and related molecules
- ATP + D Gluconate -> 6-Phospho-D-gluconate + ADP + H+ in the cytosol. Gluconokinase (EC 2.7.1.12), no gene assigned.
- Beta D glucose 6 phosphate <-> Beta D Glucose 1 phosphate in the cytosol. B phosphoglucomutase (EC 5.4.2.6), encoded by WP_003747468.1.

Glutathione metabolism
- Reduced glutathione + H2O -> Cys-Gly + L-Glutamate in the cytosol. Glutathione hydralase (periplasmic) (EC 3.4.19, 3.4.19.13), no gene assigned.

Central Metabolism
- Butanoyl-CoA <-> Isobutyryl-CoA in the cytosol. Isobutyryl-CoA mutase (EC 5.4.99.13), no gene assigned.

Nucleotide Metabolism
- H+ + H2O + 5-Methylcytosine <-> Ammonium + Thymine in the cytosol. 5-Methylcytosine aminohydrolase (EC 3.5.4.1), encoded by WP_003746499.1.

Polyprenyl Metabolism
- 2-C-methyl-D-erythritol 2,4-cyclodiphosphate + H+ -> 1-hydroxy-2-methyl-2-(E)-butenyl 4-diphosphate + H2O in the cytosol. 2C-methyl-D-erythritol 2,4 cyclodiphosphate dehydratase, encoded by WP_036493699.1.

Inositol phosphate metabolism
- D-Glucose 6-phosphate -> 1D-myo-Inositol 1-phosphate in the cytosol. Myo Inositol 1 phosphate synthase (EC 5.5.1.4), no gene assigned.

1 2 Propanediol Catabolism
- CoA + NAD+ + Propanal <-> H+ + NADH + Propanoyl-CoA in the cytosol. Methylmalonate-semialdehyde dehydrogenase (propanol) (EC 1.2.1.87), no gene assigned.

Starch and sucrose metabolism
- Maltose + Phosphate -> D-Glucose + Beta D Glucose 1 phosphate in the cytosol. Maltose phosphorylase (EC 2.4.1.8), encoded by WP_003747466.1.

Respiratory chain
- H+ + NADPH + Menaquinone 6 -> NADP+ + Menaquinol 6 in the cytosol. NADPHQR, encoded by WP_003746777.1.

Other
- H+ + Ammonia <-> Ammonium in the cytosol. Ammomnium proton dissociation, spontaneous (no gene).

Biomass and maintenance functions
- ATP + H2O -> ADP + H+ + Phosphate in the cytosol. Nucleoside-triphosphatase (ATP) (EC 3.6.4.9), encoded by WP_003745567.1 or WP_003746860.1 or WP_003747505.1 or WP_003747784.1.
- ATP + H2O -> ADP + H+ + Phosphate in the cytosol. ATP maintenance requirement (EC 3.6.1.15, 3.6.1.3, 3.6.1.5), spontaneous (no gene).

Amino Acid Metabolism
- N2-Acetyl-L-ornithine + L-Glutamate <-> N-Acetyl-L-glutamate + Ornithine in the cytosol. Ornithine transacetylase (EC 2.3.1.35), encoded by WP_003748863.1.

Photorespiration/Glyoxylate Degredation
- H+ + Oxalate -> CO2 + Formate in the cytosol. Oxalate decarboxylase (EC 4.1.1.2), encoded by WP_003745628.1.

Gluconeogenesis
- H+ + Pyruvate + Lipoamide -> CO2 + S-Acetyldihydrolipoamide in the cytosol. Pyruvate dehydrogenase (lipoamide) (EC 1.2.4.1), encoded by WP_003746869.1.
- CoA + S-Acetyldihydrolipoamide <-> Acetyl-CoA + Dihydrolipoamide in the cytosol. Pyruvate dehydrogenase (dihydrolipoamide) reversible (EC 2.3.1.12), encoded by WP_003746871.1.

Respiration
- ATP + Diphosphate -> ADP + Inorganic triphosphate in the cytosol. Polyphosphate kinase, encoded by WP_003748065.1 or WP_003748092.1.
- ATP + Phosphate -> ADP + Diphosphate in the cytosol. Polyphosphate kinase, encoded by WP_003748092.1.

Vitamin B6 metabolism
- O2 + Pyridoxine -> Hydrogen peroxide + Pyridoxal in the cytosol. Pyridoxine oxidase (EC 1.4.3.5), encoded by WP_003746168.1 or WP_036493623.1.

Pyridoxine Metabolism
- 2 Hydrogen peroxide + Pyridoxamine -> 2 H2O + Ammonium + 0.5 O2 + Pyridoxal in the cytosol. Pyridoxal oxidase (EC 1.4.3.5), encoded by WP_036493623.1.

Nucleotides
- ATP + H+ + Sulfate -> Adenosine 5'-phosphosulfate + Diphosphate in the cytosol. Sulfate adenylyltransferase (EC 2.7.7.4), encoded by WP_003745946.1 and WP_003746282.1.

Secondary transporters
- H+ [extracellular space] + D-Sorbitol [extracellular space] -> H+ [cytosol] + D-Sorbitol [cytosol]. D sorbitol transport in via proton symport, no gene assigned.

Glycine, serine and threonine metabolism
- L-Serine -> H+ + Pyruvate + Ammonia in the cytosol. SER AL (EC 4.3.1.19), encoded by WP_003746790.1.

Oxidoreduction of electron transfer metabolites
- H+ + NADPH + Succinyl-CoA <-> CoA + NADP+ + Succinic semialdehyde in the cytosol. Succinyl-coA reductase (NADPH) (EC 1.2.1.76), encoded by WP_003746550.1.

FUM transport
- Succinate [cytosol] + Fumarate [extracellular space] <-> Fumarate [cytosol] + Succinate [extracellular space]. Succinate:fumarate antiporter, encoded by WP_003747117.1.

Lipopolysaccharide biosynthesis
- DTDP-L-rhamnose + NADP+ <-> DTDP-4-dehydro-6-deoxy-L-mannose + H+ + NADPH in the cytosol. DTDP-4-dehydrorhamnose reductase (EC 1.1.1.133), encoded by WP_003746969.1.

Cofactor and Prosthetic Group Metabolism
- Hydrogen peroxide + Reduced thioredoxin -> 2 H2O + Oxidized thioredoxin in the cytosol. Hydrogen peroxide reductase (thioredoxin) (EC 1.11.1.16), encoded by WP_003681479.1 and WP_003745910.1.

Nucleotide interconversion
- DUMP + Reduced FMN + 5,10-Methylenetetrahydrofolate -> DTMP + FMN + 5,6,7,8-Tetrahydrofolate in the cytosol. TMDSf (EC 2.1.1.45), no gene assigned.

Amino acids and related molecules
- L-Cysteine + H2O -> H+ + Hydrogen sulfide + Ammonium + Pyruvate in the cytosol. Tryptophanase  L cysteine (EC 4.4.1.1, 4.4.1.28, 4.4.1.8), encoded by WP_003746489.1.

Tryptophan metabolism
- 2-Oxoglutarate + L-Tryptophan <-> L-Glutamate + Indolepyruvate in the cytosol. Tryptophan transaminase (EC 2.6.1.27), encoded by WP_003747563.1.